AGORA2 Escherichia coli FDA505: Transport, periplasmatic (part 6 of 6)
Organism: Escherichia coli FDA505
1139 reactions.

- SCH 57871 [cytosol] → SCH 57871 [periplasm]. beta-glucuronidase reaction product export SCH 57871, periplasmatic, no gene assigned.
- SCH 57871 [extracellular space] ⇌ SCH 57871 [periplasm]. SCH 57871 diffusion extracellular to periplasm, no gene assigned.
- selenite [extracellular space] ⇌ selenite [periplasm]. selenite diffusion extracellular to periplasm, no gene assigned.
- selenate [extracellular space] ⇌ selenate [periplasm]. selenate diffusion extracellular to periplasm, no gene assigned.
- D-serine [extracellular space] ⇌ D-serine [periplasm]. D-serine diffusion extracellular to periplasm, no gene assigned.
- H+ [periplasm] + D-serine [periplasm] ⇌ H+ [cytosol] + D-serine [cytosol]. d_Serine transport via proton symport, periplasmatic, no gene assigned.
- L-serine [extracellular space] ⇌ L-serine [periplasm]. L-serine diffusion extracellular to periplasm, no gene assigned.
- H+ [periplasm] + L-serine [periplasm] → H+ [cytosol] + L-serine [cytosol]. Major Facilitator (Mfs) Tcdb:2.A.18.8.1, periplasmatic, no gene assigned.
- L-serine [periplasm] ⇌ L-serine [cytosol]. Major Facilitator (Mfs) Tcdb:2.A.1.44.1, periplasmatic, no gene assigned.
- Nw 1689 Acyl Glucuronide [extracellular space] ⇌ Nw 1689 Acyl Glucuronide [periplasm]. Nw 1689 Acyl Glucuronide diffusion extracellular to periplasm, no gene assigned.
- H+ [periplasm] + Nw 1689 Acyl Glucuronide [periplasm] → H+ [cytosol] + Nw 1689 Acyl Glucuronide [cytosol]. Glucuronate transport in via proton symport Nw 1689 Acyl Glucuronide, periplasmatic, no gene assigned.
- Nw 1689 (N-Dealkylated Safinamide) [cytosol] → Nw 1689 (N-Dealkylated Safinamide) [periplasm]. beta-glucuronidase reaction product export Nw 1689 (N-Dealkylated Safinamide), periplasmatic, no gene assigned.
- Nw 1689 (N-Dealkylated Safinamide) [extracellular space] ⇌ Nw 1689 (N-Dealkylated Safinamide) [periplasm]. Nw 1689 (N-Dealkylated Safinamide) diffusion extracellular to periplasm, no gene assigned.
- Sulfathiazole Glucuronide [extracellular space] ⇌ Sulfathiazole Glucuronide [periplasm]. Sulfathiazole Glucuronide diffusion extracellular to periplasm, no gene assigned.
- H+ [periplasm] + Sulfathiazole Glucuronide [periplasm] → H+ [cytosol] + Sulfathiazole Glucuronide [cytosol]. Glucuronate transport in via proton symport Sulfathiazole Glucuronide, periplasmatic, no gene assigned.
- Sulfathiazole [cytosol] → Sulfathiazole [periplasm]. beta-glucuronidase reaction product export Sulfathiazole, periplasmatic, no gene assigned.
- Sulfathiazole [extracellular space] ⇌ Sulfathiazole [periplasm]. Sulfathiazole diffusion extracellular to periplasm, no gene assigned.
- Siroheme [extracellular space] ⇌ Siroheme [periplasm]. Siroheme diffusion extracellular to periplasm, no gene assigned.
- ATP [cytosol] + H2O [cytosol] + Siroheme [periplasm] → ADP [cytosol] + H+ [cytosol] + phosphate [cytosol] + Siroheme [cytosol]. Siroheme transport via ABC system, periplasmatic, no gene assigned.
- simvastatin-acyl-glucuronide [extracellular space] ⇌ simvastatin-acyl-glucuronide [periplasm]. simvastatin-acyl-glucuronide diffusion extracellular to periplasm, no gene assigned.
- H+ [periplasm] + simvastatin-acyl-glucuronide [periplasm] → H+ [cytosol] + simvastatin-acyl-glucuronide [cytosol]. Glucuronate transport in via proton symport simvastatin-acyl-glucuronide, periplasmatic, no gene assigned.
- 2-Sulfamoylacetylphenol Glucuronide [extracellular space] ⇌ 2-Sulfamoylacetylphenol Glucuronide [periplasm]. 2-Sulfamoylacetylphenol Glucuronide diffusion extracellular to periplasm, no gene assigned.
- H+ [periplasm] + 2-Sulfamoylacetylphenol Glucuronide [periplasm] → H+ [cytosol] + 2-Sulfamoylacetylphenol Glucuronide [cytosol]. Glucuronate transport in via proton symport 2-Sulfamoylacetylphenol Glucuronide, periplasmatic, no gene assigned.
- 2-Sulfamoylacetylphenol [cytosol] → 2-Sulfamoylacetylphenol [periplasm]. beta-glucuronidase reaction product export 2-Sulfamoylacetylphenol, periplasmatic, no gene assigned.
- 2-Sulfamoylacetylphenol [extracellular space] ⇌ 2-Sulfamoylacetylphenol [periplasm]. 2-Sulfamoylacetylphenol diffusion extracellular to periplasm, no gene assigned.
- simvastatin dihydroxy acid form [cytosol] → simvastatin dihydroxy acid form [periplasm]. beta-glucuronidase reaction product export simvastatin dihydroxy acid form, periplasmatic, no gene assigned.
- simvastatin dihydroxy acid form [extracellular space] ⇌ simvastatin dihydroxy acid form [periplasm]. simvastatin dihydroxy acid form diffusion extracellular to periplasm, no gene assigned.
- SN38 glucuronide [extracellular space] ⇌ SN38 glucuronide [periplasm]. SN38 glucuronide diffusion extracellular to periplasm, no gene assigned.
- H+ [periplasm] + SN38 glucuronide [periplasm] → H+ [cytosol] + SN38 glucuronide [cytosol]. Glucuronate transport in via proton symport SN38 glucuronide, periplasmatic, no gene assigned.
- SN-38 [cytosol] → SN-38 [periplasm]. beta-glucuronidase reaction product export SN-38 (active metabolite of irinotecan), periplasmatic, no gene assigned.
- SN-38 [extracellular space] ⇌ SN-38 [periplasm]. SN-38 diffusion extracellular to periplasm, no gene assigned.
- sulfate [extracellular space] ⇌ sulfate [periplasm]. sulfate diffusion extracellular to periplasm, no gene assigned.
- H+ [periplasm] + sulfate [periplasm] ⇌ H+ [cytosol] + sulfate [cytosol]. sulfate transport in via proton symport, periplasmatic, no gene assigned.
- ATP [cytosol] + H2O [cytosol] + sulfate [periplasm] → ADP [cytosol] + H+ [cytosol] + phosphate [cytosol] + sulfate [cytosol]. sulfate transport via ABC system, periplasmatic (EC 3.6.3.25), no gene assigned.
- Spermidine [extracellular space] ⇌ Spermidine [periplasm]. Spermidine diffusion extracellular to periplasm, no gene assigned.
- ATP [cytosol] + H2O [cytosol] + Spermidine [periplasm] → ADP [cytosol] + H+ [cytosol] + phosphate [cytosol] + Spermidine [cytosol]. spermidine transport via ABC system, periplasmatic (EC 3.6.3.31), no gene assigned.
- Sulfinpyrazone Glucuronide [extracellular space] ⇌ Sulfinpyrazone Glucuronide [periplasm]. Sulfinpyrazone Glucuronide diffusion extracellular to periplasm, no gene assigned.
- H+ [periplasm] + Sulfinpyrazone Glucuronide [periplasm] → H+ [cytosol] + Sulfinpyrazone Glucuronide [cytosol]. Glucuronate transport in via proton symport Sulfinpyrazone Glucuronide, periplasmatic, no gene assigned.
- Sulfinpyrazone Sulfone Glucuronide [extracellular space] ⇌ Sulfinpyrazone Sulfone Glucuronide [periplasm]. Sulfinpyrazone Sulfone Glucuronide diffusion extracellular to periplasm, no gene assigned.
- H+ [periplasm] + Sulfinpyrazone Sulfone Glucuronide [periplasm] → H+ [cytosol] + Sulfinpyrazone Sulfone Glucuronide [cytosol]. Glucuronate transport in via proton symport Sulfinpyrazone Sulfone Glucuronide, periplasmatic, no gene assigned.
- Sulfinpyrazone Sulfone [cytosol] → Sulfinpyrazone Sulfone [periplasm]. beta-glucuronidase reaction product export Sulfinpyrazone Sulfone, periplasmatic, no gene assigned.
- Sulfinpyrazone Sulfone [extracellular space] ⇌ Sulfinpyrazone Sulfone [periplasm]. Sulfinpyrazone Sulfone diffusion extracellular to periplasm, no gene assigned.
- Sulfinpyrazone [cytosol] → Sulfinpyrazone [periplasm]. beta-glucuronidase reaction product export Sulfinpyrazone, periplasmatic, no gene assigned.
- Sulfinpyrazone [extracellular space] ⇌ Sulfinpyrazone [periplasm]. Sulfinpyrazone diffusion extracellular to periplasm, no gene assigned.
- Sitagliptin M3 (Ether Glucuronide Conjugate Of A Hydroxylated Derivative) [extracellular space] ⇌ Sitagliptin M3 (Ether Glucuronide Conjugate Of A Hydroxylated Derivative) [periplasm]. Sitagliptin M3 (Ether Glucuronide Conjugate Of A Hydroxylated Derivative) diffusion extracellular to periplasm, no gene assigned.
- H+ [periplasm] + Sitagliptin M3 (Ether Glucuronide Conjugate Of A Hydroxylated Derivative) [periplasm] → H+ [cytosol] + Sitagliptin M3 (Ether Glucuronide Conjugate Of A Hydroxylated Derivative) [cytosol]. Glucuronate transport in via proton symport Sitagliptin M3 (Ether Glucuronide Conjugate Of A Hydroxylated Derivative), periplasm... <Preview truncated at 128 characters>, no gene assigned.
- Sitagliptin M4 (N-Carbomyl Glucuronide Conjugate) [extracellular space] ⇌ Sitagliptin M4 (N-Carbomyl Glucuronide Conjugate) [periplasm]. Sitagliptin M4 (N-Carbomyl Glucuronide Conjugate) diffusion extracellular to periplasm, no gene assigned.
- H+ [periplasm] + Sitagliptin M4 (N-Carbomyl Glucuronide Conjugate) [periplasm] → H+ [cytosol] + Sitagliptin M4 (N-Carbomyl Glucuronide Conjugate) [cytosol]. Glucuronate transport in via proton symport Sitagliptin M4 (N-Carbomyl Glucuronide Conjugate), periplasmatic, no gene assigned.
- Sitagliptin [cytosol] → Sitagliptin [periplasm]. beta-glucuronidase reaction product export Sitagliptin, periplasmatic, no gene assigned.
- Sitagliptin [extracellular space] ⇌ Sitagliptin [periplasm]. Sitagliptin diffusion extracellular to periplasm, no gene assigned.
- Sucrose [extracellular space] ⇌ Sucrose [periplasm]. Sucrose diffusion extracellular to periplasm, no gene assigned.
- Phosphoenolpyruvate [cytosol] + Sucrose [periplasm] → Pyruvate [cytosol] + Sucrose 6-phosphate [cytosol]. sucrose transport via PEP:Pyr PTS, periplasmatic, no gene assigned.
- sulfoacetate [extracellular space] ⇌ sulfoacetate [periplasm]. sulfoacetate diffusion extracellular to periplasm, no gene assigned.
- ATP [cytosol] + H2O [cytosol] + sulfoacetate [periplasm] → ADP [cytosol] + H+ [cytosol] + phosphate [cytosol] + sulfoacetate [cytosol]. sulfoacetate transport via ABC system, periplasmatic, no gene assigned.
- S-4-Hydroxywarfarin Glucuronate [extracellular space] ⇌ S-4-Hydroxywarfarin Glucuronate [periplasm]. S-4-Hydroxywarfarin Glucuronate diffusion extracellular to periplasm, no gene assigned.
- S-4-Hydroxywarfarin Glucuronate [periplasm] + H+ [periplasm] → S-4-Hydroxywarfarin Glucuronate [cytosol] + H+ [cytosol]. Glucuronate transport in via proton symport S-4-Hydroxywarfarin Glucuronate, periplasmatic, no gene assigned.
- S-4-Hydroxywarfarin [cytosol] → S-4-Hydroxywarfarin [periplasm]. beta-glucuronidase reaction product export S-4-Hydroxywarfarin, periplasmatic, no gene assigned.
- S-4-Hydroxywarfarin [extracellular space] ⇌ S-4-Hydroxywarfarin [periplasm]. S-4-Hydroxywarfarin diffusion extracellular to periplasm, no gene assigned.
- S-6-Hydroxywarfarin Glucuronate [extracellular space] ⇌ S-6-Hydroxywarfarin Glucuronate [periplasm]. S-6-Hydroxywarfarin Glucuronate diffusion extracellular to periplasm, no gene assigned.
- S-6-Hydroxywarfarin Glucuronate [periplasm] + H+ [periplasm] → S-6-Hydroxywarfarin Glucuronate [cytosol] + H+ [cytosol]. Glucuronate transport in via proton symport S-6-Hydroxywarfarin Glucuronate, periplasmatic, no gene assigned.
- S-6-Hydroxywarfarin [cytosol] → S-6-Hydroxywarfarin [periplasm]. beta-glucuronidase reaction product export S-6-Hydroxywarfarin, periplasmatic, no gene assigned.
- S-6-Hydroxywarfarin [extracellular space] ⇌ S-6-Hydroxywarfarin [periplasm]. S-6-Hydroxywarfarin diffusion extracellular to periplasm, no gene assigned.
- D-Tagaturonate [extracellular space] ⇌ D-Tagaturonate [periplasm]. D-Tagaturonate diffusion extracellular to periplasm, no gene assigned.
- ATP [cytosol] + H2O [cytosol] + D-Tagaturonate [periplasm] → ADP [cytosol] + H+ [cytosol] + phosphate [cytosol] + D-Tagaturonate [cytosol]. D-Tagaturonate transport via ABC system, periplasmatic, no gene assigned.
- N-(2-Methyl-3-Chlorophenyl)-Anthranilic Acid [extracellular space] ⇌ N-(2-Methyl-3-Chlorophenyl)-Anthranilic Acid [periplasm]. N-(2-Methyl-3-Chlorophenyl)-Anthranilic Acid diffusion extracellular to periplasm, no gene assigned.
- H+ [periplasm] + N-(2-Methyl-3-Chlorophenyl)-Anthranilic Acid [periplasm] → H+ [cytosol] + N-(2-Methyl-3-Chlorophenyl)-Anthranilic Acid [cytosol]. Glucuronate transport in via proton symport N-(2-Methyl-3-Chlorophenyl)-Anthranilic Acid, periplasmatic, no gene assigned.
- Taurine [extracellular space] ⇌ Taurine [periplasm]. Taurine diffusion extracellular to periplasm, no gene assigned.
- ATP [cytosol] + H2O [cytosol] + Taurine [periplasm] → ADP [cytosol] + H+ [cytosol] + phosphate [cytosol] + Taurine [cytosol]. taurine transport via ABC system, periplasmatic (EC 3.6.3.36), no gene assigned.
- taurocholate [extracellular space] ⇌ taurocholate [periplasm]. Taurocholate diffusion extracellular to periplasm, no gene assigned.
- taurochenodeoxycholate [extracellular space] ⇌ taurochenodeoxycholate [periplasm]. taurochenodeoxycholate diffusion extracellular to periplasm, no gene assigned.
- Taurodeoxycholic acid [extracellular space] ⇌ Taurodeoxycholic acid [periplasm]. Taurodeoxycholic acid diffusion extracellular to periplasm, no gene assigned.
- Troglitazone Glucuronide [extracellular space] ⇌ Troglitazone Glucuronide [periplasm]. Troglitazone Glucuronide diffusion extracellular to periplasm, no gene assigned.
- H+ [periplasm] + Troglitazone Glucuronide [periplasm] → H+ [cytosol] + Troglitazone Glucuronide [cytosol]. Glucuronate transport in via proton symport Troglitazone Glucuronide, periplasmatic, no gene assigned.
- Troglitazone [cytosol] → Troglitazone [periplasm]. beta-glucuronidase reaction product export Troglitazone, periplasmatic, no gene assigned.
- Troglitazone [extracellular space] ⇌ Troglitazone [periplasm]. Troglitazone diffusion extracellular to periplasm, no gene assigned.
- 5,6,7,8-Tetrahydrofolate [cytosol] → 5,6,7,8-Tetrahydrofolate [periplasm]. Tetrahydrofolate secretion, periplasmatic, no gene assigned.
- 5,6,7,8-Tetrahydrofolate [extracellular space] ⇌ 5,6,7,8-Tetrahydrofolate [periplasm]. 5,6,7,8-Tetrahydrofolate diffusion extracellular to periplasm, no gene assigned.
- Thiamin [extracellular space] ⇌ Thiamin [periplasm]. Thiamin diffusion extracellular to periplasm, no gene assigned.
- ATP [cytosol] + H2O [cytosol] + Thiamin [periplasm] → ADP [cytosol] + H+ [cytosol] + phosphate [cytosol] + Thiamin [cytosol]. thiamine transport via ABC system, periplasmatic, no gene assigned.
- Thiamin [cytosol] → Thiamin [periplasm]. Thiamine export via diffusion, periplasmatic, no gene assigned.
- L-threonine [extracellular space] ⇌ L-threonine [periplasm]. L-threonine diffusion extracellular to periplasm, no gene assigned.
- H+ [periplasm] + L-threonine [periplasm] ⇌ H+ [cytosol] + L-threonine [cytosol]. L-threonine reversible transport via proton symport, periplasmatic, no gene assigned.
- thiomethyl-sulphoxide-conjugate-acetaminophen [cytosol] → thiomethyl-sulphoxide-conjugate-acetaminophen [periplasm]. beta-glucuronidase reaction product export thiomethyl-sulphoxide-conjugate-acetaminophen, periplasmatic, no gene assigned.
- thiomethyl-sulphoxide-conjugate-acetaminophen [extracellular space] ⇌ thiomethyl-sulphoxide-conjugate-acetaminophen [periplasm]. thiomethyl-sulphoxide-conjugate-acetaminophen diffusion extracellular to periplasm, no gene assigned.
- Thymidine [extracellular space] ⇌ Thymidine [periplasm]. Thymidine diffusion extracellular to periplasm, no gene assigned.
- H+ [periplasm] + Thymidine [periplasm] ⇌ H+ [cytosol] + Thymidine [cytosol]. Thymidine Transport in via Proton Symport Reversible, periplasmatic, no gene assigned.
- Sodium [periplasm] + Thymidine [periplasm] → Sodium [cytosol] + Thymidine [cytosol]. Thymidine Transport in via Sodium Symport, periplasmatic, no gene assigned.
- Tolfenamic Acid 1A [cytosol] → Tolfenamic Acid 1A [periplasm]. beta-glucuronidase reaction product export Tolfenamic Acid 1A, periplasmatic, no gene assigned.
- Tolfenamic Acid 1A [extracellular space] ⇌ Tolfenamic Acid 1A [periplasm]. Tolfenamic Acid 1A diffusion extracellular to periplasm, no gene assigned.
- Tolfenamic Acid 1B [cytosol] → Tolfenamic Acid 1B [periplasm]. beta-glucuronidase reaction product export Tolfenamic Acid 1B, periplasmatic, no gene assigned.
- Tolfenamic Acid 1B [extracellular space] ⇌ Tolfenamic Acid 1B [periplasm]. Tolfenamic Acid 1B diffusion extracellular to periplasm, no gene assigned.
- Tolfenamic Acid 1X [cytosol] → Tolfenamic Acid 1X [periplasm]. beta-glucuronidase reaction product export Tolfenamic Acid 1X, periplasmatic, no gene assigned.
- Tolfenamic Acid 1X [extracellular space] ⇌ Tolfenamic Acid 1X [periplasm]. Tolfenamic Acid 1X diffusion extracellular to periplasm, no gene assigned.
- Tolfenamic Acid 2A [cytosol] → Tolfenamic Acid 2A [periplasm]. beta-glucuronidase reaction product export Tolfenamic Acid 2A, periplasmatic, no gene assigned.
- Tolfenamic Acid 2A [extracellular space] ⇌ Tolfenamic Acid 2A [periplasm]. Tolfenamic Acid 2A diffusion extracellular to periplasm, no gene assigned.
- Tolfenamic Acid 2 [cytosol] → Tolfenamic Acid 2 [periplasm]. beta-glucuronidase reaction product export Tolfenamic Acid 2, periplasmatic, no gene assigned.
- Tolfenamic Acid 2 [extracellular space] ⇌ Tolfenamic Acid 2 [periplasm]. Tolfenamic Acid 2 diffusion extracellular to periplasm, no gene assigned.
- Tolfenamic Acid 3 [cytosol] → Tolfenamic Acid 3 [periplasm]. beta-glucuronidase reaction product export Tolfenamic Acid 3, periplasmatic, no gene assigned.
- Tolfenamic Acid 3 [extracellular space] ⇌ Tolfenamic Acid 3 [periplasm]. Tolfenamic Acid 3 diffusion extracellular to periplasm, no gene assigned.
- Tolfenamic Acid 4 [cytosol] → Tolfenamic Acid 4 [periplasm]. beta-glucuronidase reaction product export Tolfenamic Acid 4, periplasmatic, no gene assigned.
- Tolfenamic Acid 4 [extracellular space] ⇌ Tolfenamic Acid 4 [periplasm]. Tolfenamic Acid 4 diffusion extracellular to periplasm, no gene assigned.
- N-(2-Hydroxymethyl-3-Chlorophenyl)-Anthranilic Acid [extracellular space] ⇌ N-(2-Hydroxymethyl-3-Chlorophenyl)-Anthranilic Acid [periplasm]. N-(2-Hydroxymethyl-3-Chlorophenyl)-Anthranilic Acid  diffusion extracellular to periplasm, no gene assigned.
- H+ [periplasm] + N-(2-Hydroxymethyl-3-Chlorophenyl)-Anthranilic Acid [periplasm] → H+ [cytosol] + N-(2-Hydroxymethyl-3-Chlorophenyl)-Anthranilic Acid [cytosol]. Glucuronate transport in via proton symport N-(2-Hydroxymethyl-3-Chlorophenyl)-Anthranilic Acid, periplasmatic, no gene assigned.
- N-(2-Hydroxymethyl-3-Chloro-4-Hydroxyphenyl)-Anthranilic Acid [extracellular space] ⇌ N-(2-Hydroxymethyl-3-Chloro-4-Hydroxyphenyl)-Anthranilic Acid [periplasm]. N-(2-Hydroxymethyl-3-Chloro-4-Hydroxyphenyl)-Anthranilic Acid  diffusion extracellular to periplasm, no gene assigned.
- H+ [periplasm] + N-(2-Hydroxymethyl-3-Chloro-4-Hydroxyphenyl)-Anthranilic Acid [periplasm] → H+ [cytosol] + N-(2-Hydroxymethyl-3-Chloro-4-Hydroxyphenyl)-Anthranilic Acid [cytosol]. Glucuronate transport in via proton symport N-(2-Hydroxymethyl-3-Chloro-4-Hydroxyphenyl)-Anthranilic Acid, periplasmatic, no gene assigned.
- N-(2-Formyl-3-Chlorophenyl) Anthranilic Acid [extracellular space] ⇌ N-(2-Formyl-3-Chlorophenyl) Anthranilic Acid [periplasm]. N-(2-Formyl-3-Chlorophenyl) Anthranilic Acid  diffusion extracellular to periplasm, no gene assigned.
- H+ [periplasm] + N-(2-Formyl-3-Chlorophenyl) Anthranilic Acid [periplasm] → H+ [cytosol] + N-(2-Formyl-3-Chlorophenyl) Anthranilic Acid [cytosol]. Glucuronate transport in via proton symport N-(2-Formyl-3-Chlorophenyl) Anthranilic Acid, periplasmatic, no gene assigned.
- Tolfenamic Acid M4A [extracellular space] ⇌ Tolfenamic Acid M4A [periplasm]. Tolfenamic Acid M4A diffusion extracellular to periplasm, no gene assigned.
- H+ [periplasm] + Tolfenamic Acid M4A [periplasm] → H+ [cytosol] + Tolfenamic Acid M4A [cytosol]. Glucuronate transport in via proton symport Tolfenamic Acid M4A, periplasmatic, no gene assigned.
- N-(2-Methyl-3- Chloro-4-Hydroxyphenyl)-Anthranilic Acid [extracellular space] ⇌ N-(2-Methyl-3- Chloro-4-Hydroxyphenyl)-Anthranilic Acid [periplasm]. N-(2-Methyl-3- Chloro-4-Hydroxyphenyl)-Anthranilic Acid  diffusion extracellular to periplasm, no gene assigned.
- H+ [periplasm] + N-(2-Methyl-3- Chloro-4-Hydroxyphenyl)-Anthranilic Acid [periplasm] → H+ [cytosol] + N-(2-Methyl-3- Chloro-4-Hydroxyphenyl)-Anthranilic Acid [cytosol]. Glucuronate transport in via proton symport N-(2-Methyl-3- Chloro-4-Hydroxyphenyl)-Anthranilic Acid, periplasmatic, no gene assigned.
- Tolfenamic Acid M5A [extracellular space] ⇌ Tolfenamic Acid M5A [periplasm]. Tolfenamic Acid M5A diffusion extracellular to periplasm, no gene assigned.
- H+ [periplasm] + Tolfenamic Acid M5A [periplasm] → H+ [cytosol] + Tolfenamic Acid M5A [cytosol]. Glucuronate transport in via proton symport Tolfenamic Acid M5A, periplasmatic, no gene assigned.
- Tolfenamic Acid M5B [extracellular space] ⇌ Tolfenamic Acid M5B [periplasm]. Tolfenamic Acid M5B diffusion extracellular to periplasm, no gene assigned.
- H+ [periplasm] + Tolfenamic Acid M5B [periplasm] → H+ [cytosol] + Tolfenamic Acid M5B [cytosol]. Glucuronate transport in via proton symport Tolfenamic Acid M5B, periplasmatic, no gene assigned.
- N-(2-Methyl-3-Chloro-5-Hydroxyphenyl)-Anthranilic Acid [extracellular space] ⇌ N-(2-Methyl-3-Chloro-5-Hydroxyphenyl)-Anthranilic Acid [periplasm]. N-(2-Methyl-3-Chloro-5-Hydroxyphenyl)-Anthranilic Acid  diffusion extracellular to periplasm, no gene assigned.
- H+ [periplasm] + N-(2-Methyl-3-Chloro-5-Hydroxyphenyl)-Anthranilic Acid [periplasm] → H+ [cytosol] + N-(2-Methyl-3-Chloro-5-Hydroxyphenyl)-Anthranilic Acid [cytosol]. Glucuronate transport in via proton symport N-(2-Methyl-3-Chloro-5-Hydroxyphenyl)-Anthranilic Acid, periplasmatic, no gene assigned.
- N-(2-Methyl-3-Chloro-5-Hydroxyphenyl)-Anthranilic Acid [cytosol] → N-(2-Methyl-3-Chloro-5-Hydroxyphenyl)-Anthranilic Acid [periplasm]. beta-glucuronidase reaction product export N-(2-Methyl-3-Chloro-5-Hydroxyphenyl)-Anthranilic Acid, periplasmatic, no gene assigned.
- N-(2-Carboxy-3-Chlorophenyl)-Anthranilic Acid [extracellular space] ⇌ N-(2-Carboxy-3-Chlorophenyl)-Anthranilic Acid [periplasm]. N-(2-Carboxy-3-Chlorophenyl)-Anthranilic Acid  diffusion extracellular to periplasm, no gene assigned.
- H+ [periplasm] + N-(2-Carboxy-3-Chlorophenyl)-Anthranilic Acid [periplasm] → H+ [cytosol] + N-(2-Carboxy-3-Chlorophenyl)-Anthranilic Acid [cytosol]. Glucuronate transport in via proton symport N-(2-Carboxy-3-Chlorophenyl)-Anthranilic Acid, periplasmatic, no gene assigned.
- N-(2-Methyl-3-Chloro-4-Metoxyphenyl)-Anthranilic Acid [extracellular space] ⇌ N-(2-Methyl-3-Chloro-4-Metoxyphenyl)-Anthranilic Acid [periplasm]. N-(2-Methyl-3-Chloro-4-Metoxyphenyl)-Anthranilic Acid  diffusion extracellular to periplasm, no gene assigned.
- H+ [periplasm] + N-(2-Methyl-3-Chloro-4-Metoxyphenyl)-Anthranilic Acid [periplasm] → H+ [cytosol] + N-(2-Methyl-3-Chloro-4-Metoxyphenyl)-Anthranilic Acid [cytosol]. Glucuronate transport in via proton symport N-(2-Methyl-3-Chloro-4-Metoxyphenyl)-Anthranilic Acid, periplasmatic, no gene assigned.
- Tolfenamic Acid [cytosol] → Tolfenamic Acid [periplasm]. beta-glucuronidase reaction product export Tolfenamic Acid, periplasmatic, no gene assigned.
- Tolfenamic Acid [extracellular space] ⇌ Tolfenamic Acid [periplasm]. Tolfenamic Acid diffusion extracellular to periplasm, no gene assigned.
- Telmisartan Glucuronide [extracellular space] ⇌ Telmisartan Glucuronide [periplasm]. Telmisartan Glucuronide diffusion extracellular to periplasm, no gene assigned.
- H+ [periplasm] + Telmisartan Glucuronide [periplasm] → H+ [cytosol] + Telmisartan Glucuronide [cytosol]. Glucuronate transport in via proton symport Telmisartan Glucuronide, periplasmatic, no gene assigned.
- Telmisartan [cytosol] → Telmisartan [periplasm]. beta-glucuronidase reaction product export Telmisartan, periplasmatic, no gene assigned.
- Telmisartan [extracellular space] ⇌ Telmisartan [periplasm]. Telmisartan diffusion extracellular to periplasm, no gene assigned.
- thiomethyl-conjugate-acetaminophen [cytosol] → thiomethyl-conjugate-acetaminophen [periplasm]. beta-glucuronidase reaction product export thiomethyl-conjugate-acetaminophen, periplasmatic, no gene assigned.
- thiomethyl-conjugate-acetaminophen [extracellular space] ⇌ thiomethyl-conjugate-acetaminophen [periplasm]. thiomethyl-conjugate-acetaminophen diffusion extracellular to periplasm, no gene assigned.
- Trimethylamine N-oxide [extracellular space] ⇌ Trimethylamine N-oxide [periplasm]. Trimethylamine N-oxide diffusion extracellular to periplasm, no gene assigned.
- trimethylamine [extracellular space] ⇌ trimethylamine [periplasm]. trimethylamine diffusion extracellular to periplasm, no gene assigned.
- Tolcapone N-Acetyl Amino Glucuronide [extracellular space] ⇌ Tolcapone N-Acetyl Amino Glucuronide [periplasm]. Tolcapone N-Acetyl Amino Glucuronide diffusion extracellular to periplasm, no gene assigned.
- H+ [periplasm] + Tolcapone N-Acetyl Amino Glucuronide [periplasm] → H+ [cytosol] + Tolcapone N-Acetyl Amino Glucuronide [cytosol]. Glucuronate transport in via proton symport Tolcapone N-Acetyl Amino Glucuronide, periplasmatic, no gene assigned.
- Tolcapone N-Acetyl Amino Metabolite [cytosol] → Tolcapone N-Acetyl Amino Metabolite [periplasm]. beta-glucuronidase reaction product export Tolcapone N-Acetyl Amino Metabolite, periplasmatic, no gene assigned.
- Tolcapone N-Acetyl Amino Metabolite [extracellular space] ⇌ Tolcapone N-Acetyl Amino Metabolite [periplasm]. Tolcapone N-Acetyl Amino Metabolite diffusion extracellular to periplasm, no gene assigned.
- Tolcapone Amine Glucuronide [extracellular space] ⇌ Tolcapone Amine Glucuronide [periplasm]. Tolcapone Amine Glucuronide diffusion extracellular to periplasm, no gene assigned.
- H+ [periplasm] + Tolcapone Amine Glucuronide [periplasm] → H+ [cytosol] + Tolcapone Amine Glucuronide [cytosol]. Glucuronate transport in via proton symport Tolcapone Amine Glucuronide, periplasmatic, no gene assigned.
- Tolcapone Amine Derivative [cytosol] → Tolcapone Amine Derivative [periplasm]. beta-glucuronidase reaction product export Tolcapone Amine Derivative, periplasmatic, no gene assigned.
- Tolcapone Amine Derivative [extracellular space] ⇌ Tolcapone Amine Derivative [periplasm]. Tolcapone Amine Derivative diffusion extracellular to periplasm, no gene assigned.
- Tolcapone 3-Beta-D-Glucuronide [extracellular space] ⇌ Tolcapone 3-Beta-D-Glucuronide [periplasm]. Tolcapone 3-Beta-D-Glucuronide diffusion extracellular to periplasm, no gene assigned.
- H+ [periplasm] + Tolcapone 3-Beta-D-Glucuronide [periplasm] → H+ [cytosol] + Tolcapone 3-Beta-D-Glucuronide [cytosol]. Glucuronate transport in via proton symport Tolcapone 3-Beta-D-Glucuronide, periplasmatic, no gene assigned.
- Tolcapone [cytosol] → Tolcapone [periplasm]. beta-glucuronidase reaction product export Tolcapone?Ñ?è, periplasmatic, no gene assigned.
- Tolcapone [extracellular space] ⇌ Tolcapone [periplasm]. Tolcapone?Ñ?è diffusion extracellular to periplasm, no gene assigned.
- Tempol Hydroxylamine [cytosol] → Tempol Hydroxylamine [periplasm]. beta-glucuronidase reaction product export Tempol Hydroxylamine, periplasmatic, no gene assigned.
- Tempol Hydroxylamine [extracellular space] ⇌ Tempol Hydroxylamine [periplasm]. Tempol Hydroxylamine diffusion extracellular to periplasm, no gene assigned.
- Tempol 1-O-Glucuronide And 4-O-Glucoside [extracellular space] ⇌ Tempol 1-O-Glucuronide And 4-O-Glucoside [periplasm]. Tempol 1-O-Glucuronide And 4-O-Glucoside diffusion extracellular to periplasm, no gene assigned.
- H+ [periplasm] + Tempol 1-O-Glucuronide And 4-O-Glucoside [periplasm] → H+ [cytosol] + Tempol 1-O-Glucuronide And 4-O-Glucoside [cytosol]. Glucuronate transport in via proton symport Tempol 1-O-Glucuronide And 4-O-Glucoside, periplasmatic, no gene assigned.
- Tempol 4-O-Glucuronide [extracellular space] ⇌ Tempol 4-O-Glucuronide [periplasm]. Tempol 4-O-Glucuronide diffusion extracellular to periplasm, no gene assigned.
- H+ [periplasm] + Tempol 4-O-Glucuronide [periplasm] → H+ [cytosol] + Tempol 4-O-Glucuronide [cytosol]. Glucuronate transport in via proton symport Tempol 4-O-Glucuronide, periplasmatic, no gene assigned.
- Tempol 4-O-Glucoside [cytosol] → Tempol 4-O-Glucoside [periplasm]. beta-glucuronidase reaction product export Tempol 4-O-Glucoside, periplasmatic, no gene assigned.
- Tempol 4-O-Glucoside [extracellular space] ⇌ Tempol 4-O-Glucoside [periplasm]. Tempol 4-O-Glucoside diffusion extracellular to periplasm, no gene assigned.
- Trehalose [extracellular space] ⇌ Trehalose [periplasm]. Trehalose diffusion extracellular to periplasm, no gene assigned.
- Phosphoenolpyruvate [cytosol] + Trehalose [periplasm] → Pyruvate [cytosol] + alpha,alpha-Trehalose 6-phosphate [cytosol]. trehalose transport via PEP:Pyr PTS, periplasmatic (EC 2.7.1.69), no gene assigned.
- L-tryptophan [extracellular space] ⇌ L-tryptophan [periplasm]. L-tryptophan diffusion extracellular to periplasm, no gene assigned.
- H+ [periplasm] + L-tryptophan [periplasm] ⇌ H+ [cytosol] + L-tryptophan [cytosol]. L-tryptophan reversible transport via proton symport, periplasmatic, no gene assigned.
- thiomethyl-sulphoxide-acetaminophen-glucuronide [extracellular space] ⇌ thiomethyl-sulphoxide-acetaminophen-glucuronide [periplasm]. thiomethyl-sulphoxide-acetaminophen-glucuronide diffusion extracellular to periplasm, no gene assigned.
- H+ [periplasm] + thiomethyl-sulphoxide-acetaminophen-glucuronide [periplasm] → H+ [cytosol] + thiomethyl-sulphoxide-acetaminophen-glucuronide [cytosol]. Glucuronate transport in via proton symport thiomethyl-sulphoxide-acetaminophen-glucuronide, periplasmatic, no gene assigned.
- thiosulfate(2-) [extracellular space] ⇌ thiosulfate(2-) [periplasm]. thiosulfate(2-) diffusion extracellular to periplasm, no gene assigned.
- ATP [cytosol] + H2O [cytosol] + thiosulfate(2-) [periplasm] → ADP [cytosol] + H+ [cytosol] + phosphate [cytosol] + thiosulfate(2-) [cytosol]. thiosulfate transport via ABC system, periplasmatic (EC 3.6.3.25), no gene assigned.
- tetradecanoate (n-C14:0) [extracellular space] ⇌ tetradecanoate (n-C14:0) [periplasm]. tetradecanoate (n-C14:0) diffusion extracellular to periplasm, no gene assigned.
- H+ [periplasm] + tetradecanoate (n-C14:0) [periplasm] → H+ [cytosol] + tetradecanoate (n-C14:0) [cytosol]. Tetradecanoate transport via proton symport, periplasmatic, no gene assigned.
- L-tyrosine [extracellular space] ⇌ L-tyrosine [periplasm]. L-tyrosine diffusion extracellular to periplasm, no gene assigned.
- H+ [periplasm] + L-tyrosine [periplasm] ⇌ H+ [cytosol] + L-tyrosine [cytosol]. L-tyrosine reversible transport via proton symport, periplasmatic, no gene assigned.
- uracil [extracellular space] ⇌ uracil [periplasm]. uracil diffusion extracellular to periplasm, no gene assigned.
- H+ [periplasm] + uracil [periplasm] → H+ [cytosol] + uracil [cytosol]. uracil transport in via proton symport, periplasmatic, no gene assigned.
- Uridine [extracellular space] ⇌ Uridine [periplasm]. Uridine diffusion extracellular to periplasm, no gene assigned.
- H+ [periplasm] + Uridine [periplasm] ⇌ H+ [cytosol] + Uridine [cytosol]. Uridine Transport in via Proton Symport Reversible, periplasmatic, no gene assigned.
- Sodium [periplasm] + Uridine [periplasm] → Sodium [cytosol] + Uridine [cytosol]. Uridine Transport in via Sodium Symport, periplasmatic, no gene assigned.
- L-valine [extracellular space] ⇌ L-valine [periplasm]. L-valine diffusion extracellular to periplasm, no gene assigned.
- ATP [cytosol] + H2O [cytosol] + L-valine [periplasm] → ADP [cytosol] + H+ [cytosol] + phosphate [cytosol] + L-valine [cytosol]. L-valine transport via ABC system, periplasmatic, no gene assigned.
- H+ [periplasm] + L-valine [periplasm] ⇌ H+ [cytosol] + L-valine [cytosol]. L-valine reversible transport via proton symport, periplasmatic, no gene assigned.
- Xanthine [extracellular space] ⇌ Xanthine [periplasm]. Xanthine diffusion extracellular to periplasm, no gene assigned.
- H+ [periplasm] + Xanthine [periplasm] → H+ [cytosol] + Xanthine [cytosol]. xanthine transport in via proton symport, periplasmatic, no gene assigned.
- aldehydo-D-xylose [extracellular space] ⇌ aldehydo-D-xylose [periplasm]. aldehydo-D-xylose diffusion extracellular to periplasm, no gene assigned.
- ATP [cytosol] + H2O [cytosol] + aldehydo-D-xylose [periplasm] → ADP [cytosol] + H+ [cytosol] + phosphate [cytosol] + aldehydo-D-xylose [cytosol]. D-xylose transport via ABC system, periplasmatic, no gene assigned.
- aldehydo-D-xylose [periplasm] ⇌ aldehydo-D-xylose [cytosol]. D-Xylose Reversible Transport, periplasmatic, no gene assigned.
- Zinc [extracellular space] ⇌ Zinc [periplasm]. Zinc diffusion extracellular to periplasm, no gene assigned.
- ATP [cytosol] + H2O [cytosol] + Zinc [periplasm] → ADP [cytosol] + H+ [cytosol] + phosphate [cytosol] + Zinc [cytosol]. zinc transport via ABC system, periplasmatic (EC 3.6.3.5), no gene assigned.